Pathway: Microbial metabolism in diverse environments - Chlamydia trachomatis L2b/Canada1
KEGG pathway ctlc01120
Organism: Chlamydia trachomatis L2b/Canada1 (Prokaryotes > Bacteria > Chlamydiota > Chlamydia)
Projected from a reference pathway through KEGG orthologs, so not all of it need apply to this organism.
Class: Pathway map

## Pentose phosphate pathway (Pentose phosphate cycle) (module M00004, complete in this genome)
Step 1: beta-D-Glucose 6-phosphate <=> D-Glucono-1,5-lactone 6-phosphate. beta-D-Glucose 6-phosphate + NADP+ <=> D-Glucono-1,5-lactone 6-phosphate + NADPH + H+ (R02736, EC 1.1.1.363, 1.1.1.49). Catalysed by glucose-6-phosphate 1-dehydrogenase: L2BCAN1_00187. Alternatively: beta-D-Glucose 6-phosphate + NAD+ <=> D-Glucono-1,5-lactone 6-phosphate + NADH + H+ (R10907, EC 1.1.1.363). Catalysed by glucose-6-phosphate 1-dehydrogenase: L2BCAN1_00187.
Step 2: D-Glucono-1,5-lactone 6-phosphate <=> 6-Phospho-D-gluconate. D-Glucono-1,5-lactone 6-phosphate + H2O <=> 6-Phospho-D-gluconate (R02035, EC 3.1.1.31). Catalysed by 6-phosphogluconolactonase: L2BCAN1_00188.
Step 3: 6-Phospho-D-gluconate <=> D-Ribulose 5-phosphate. 6-Phospho-D-gluconate + NADP+ <=> D-Ribulose 5-phosphate + CO2 + NADPH + H+ (R01528, EC 1.1.1.44). Catalysed by 6-phosphogluconate dehydrogenase: L2BCAN1_00066. Alternatively: 6-Phospho-D-gluconate + NAD+ <=> D-Ribulose 5-phosphate + CO2 + NADH + H+ (R10221, EC 1.1.1.343). Catalysed by 6-phosphogluconate dehydrogenase: L2BCAN1_00066.
Step 4: D-Ribulose 5-phosphate <=> D-Xylulose 5-phosphate (R01529, EC 5.1.3.1). Catalysed by ribulose-phosphate 3-epimerase: L2BCAN1_00124.
Step 5: From the product of step 3: D-Ribulose 5-phosphate <=> D-Ribose 5-phosphate. D-Ribose 5-phosphate <=> D-Ribulose 5-phosphate (R01056, EC 5.3.1.6). Catalysed by ribose 5-phosphate isomerase A: L2BCAN1_00218.
Step 6: D-Ribose 5-phosphate + D-Xylulose 5-phosphate <=> Sedoheptulose 7-phosphate + D-Glyceraldehyde 3-phosphate. Sedoheptulose 7-phosphate + D-Glyceraldehyde 3-phosphate <=> D-Ribose 5-phosphate + D-Xylulose 5-phosphate (R01641, EC 2.2.1.1). Catalysed by transketolase: L2BCAN1_00799.
Step 7: Sedoheptulose 7-phosphate + D-Glyceraldehyde 3-phosphate <=> D-Erythrose 4-phosphate + D-Fructose 6-phosphate (R08575, EC 2.2.1.2). Catalysed by transaldolase: L2BCAN1_00320.
Step 8: D-Erythrose 4-phosphate + D-Xylulose 5-phosphate <=> D-Fructose 6-phosphate + D-Glyceraldehyde 3-phosphate. D-Fructose 6-phosphate + D-Glyceraldehyde 3-phosphate <=> D-Erythrose 4-phosphate + D-Xylulose 5-phosphate (R01067, EC 2.2.1.1). Catalysed by transketolase: L2BCAN1_00799.
Step 9: D-Fructose 6-phosphate <=> alpha-D-Glucose 6-phosphate. alpha-D-Glucose 6-phosphate <=> D-Fructose 6-phosphate (R13199, EC 5.3.1.9). Catalysed by glucose-6-phosphate isomerase: L2BCAN1_00393.
Step 10: alpha-D-Glucose 6-phosphate <=> beta-D-Glucose 6-phosphate (R02739, EC 5.3.1.9). Catalysed by glucose-6-phosphate isomerase: L2BCAN1_00393.

## Reductive pentose phosphate cycle (Calvin cycle) (module M00165, partly present)
Step 1: CO2 + D-Ribulose 1,5-bisphosphate <=> 3-Phospho-D-glycerate. Reaction R00024. No gene is listed for this step.
Step 2: 3-Phospho-D-glycerate <=> 3-Phospho-D-glyceroyl phosphate. ATP + 3-Phospho-D-glycerate <=> ADP + 3-Phospho-D-glyceroyl phosphate (R01512, EC 2.7.2.3). Catalysed by phosphoglycerate kinase: L2BCAN1_00734.
Step 3: 3-Phospho-D-glyceroyl phosphate <=> D-Glyceraldehyde 3-phosphate. D-Glyceraldehyde 3-phosphate + Orthophosphate + NAD+ <=> 3-Phospho-D-glyceroyl phosphate + NADH + H+ (R01061, EC 1.2.1.12). Catalysed by glyceraldehyde 3-phosphate dehydrogenase (phosphorylating): L2BCAN1_00532.
Step 4: D-Glyceraldehyde 3-phosphate <=> Glycerone phosphate (R01015, EC 5.3.1.1). Catalysed by triosephosphate isomerase (TIM): L2BCAN1_00339.
Step 5: D-Glyceraldehyde 3-phosphate + Glycerone phosphate <=> D-Fructose 1,6-bisphosphate. D-Fructose 1,6-bisphosphate <=> Glycerone phosphate + D-Glyceraldehyde 3-phosphate (R01068, EC 4.1.2.13). Catalysed by fructose-bisphosphate aldolase, class I: L2BCAN1_00220.
Step 6: D-Fructose 1,6-bisphosphate <=> D-Fructose 6-phosphate. Reaction R00762. No gene is listed for this step.
Step 7: D-Fructose 6-phosphate + D-Glyceraldehyde 3-phosphate <=> D-Erythrose 4-phosphate + D-Xylulose 5-phosphate. Reaction R01067 (L2BCAN1_00799), as in step 8 of module M00004.
Step 8: D-Erythrose 4-phosphate + Glycerone phosphate <=> Sedoheptulose 1,7-bisphosphate. Sedoheptulose 1,7-bisphosphate <=> Glycerone phosphate + D-Erythrose 4-phosphate (R01829, EC 4.1.2.13). Catalysed by fructose-bisphosphate aldolase, class I: L2BCAN1_00220.
Step 9: From the product of step 7: D-Erythrose 4-phosphate + D-Fructose 6-phosphate <=> Sedoheptulose 7-phosphate + D-Glyceraldehyde 3-phosphate. Reaction R08575 (L2BCAN1_00320), as in step 7 of module M00004.
Step 10: From the product of step 8: Sedoheptulose 1,7-bisphosphate <=> Sedoheptulose 7-phosphate. Reaction R01845. No gene is listed for this step.
Step 11: Sedoheptulose 7-phosphate + D-Glyceraldehyde 3-phosphate <=> D-Ribose 5-phosphate + D-Xylulose 5-phosphate. Reaction R01641 (L2BCAN1_00799), as in step 6 of module M00004.
Step 12: D-Ribose 5-phosphate <=> D-Ribulose 5-phosphate. Reaction R01056 (L2BCAN1_00218), as in step 5 of module M00004.
Step 13: From the product of step 11: D-Xylulose 5-phosphate <=> D-Ribulose 5-phosphate. Reaction R01529 (L2BCAN1_00124), as in step 4 of module M00004.
Step 14: D-Ribulose 5-phosphate <=> D-Ribulose 1,5-bisphosphate. Reaction R01523. No gene is listed for this step.

## Further reactions
  Acetyl-CoA <=> Malonyl-CoA. ATP + Acetyl-CoA + HCO3- <=> ADP + Orthophosphate + Malonyl-CoA (R00742, EC 6.4.1.2). Catalysed by acetyl-CoA carboxylase, biotin carboxylase subunit: L2BCAN1_00127; acetyl-CoA carboxylase carboxyl transferase subunit alpha: L2BCAN1_00272; acetyl-CoA carboxylase carboxyl transferase subunit beta: L2BCAN1_00300; acetyl-CoA carboxylase biotin carboxyl carrier protein: L2BCAN1_00126.
  Succinate <=> Fumarate. Quinone + Succinate <=> Hydroquinone + Fumarate (R02164, EC 1.3.5.1). Catalysed by succinate dehydrogenase flavoprotein subunit: L2BCAN1_00620; succinate dehydrogenase iron-sulfur subunit: L2BCAN1_00619; succinate dehydrogenase cytochrome b subunit: L2BCAN1_00621.
  Fumarate <=> (S)-Malate. (S)-Malate <=> Fumarate + H2O (R01082, EC 4.2.1.2). Catalysed by fumarate hydratase, class II: L2BCAN1_00917.
  Oxaloacetate <=> (S)-Malate. (S)-Malate + NAD+ <=> Oxaloacetate + NADH + H+ (R00342, EC 1.1.1.37). Catalysed by malate dehydrogenase: L2BCAN1_00391.
  Succinate <=> Succinyl-CoA. ATP + Succinate + CoA <=> ADP + Orthophosphate + Succinyl-CoA (R00405, EC 6.2.1.5). Catalysed by succinyl-CoA synthetase alpha subunit: L2BCAN1_00876; succinyl-CoA synthetase beta subunit: L2BCAN1_00875.
  Glycine <=> L-Serine. 5,10-Methylenetetrahydrofolate + Glycine + H2O <=> Tetrahydrofolate + L-Serine (R00945, EC 2.1.2.1). Catalysed by glycine hydroxymethyltransferase: L2BCAN1_00451.
  2-Phospho-D-glycerate <=> Phosphoenolpyruvate. 2-Phospho-D-glycerate <=> Phosphoenolpyruvate + H2O (R00658, EC 4.2.1.11). Catalysed by enolase 1/2/3: L2BCAN1_00615.
  10-Formyltetrahydrofolate <=> 5,10-Methenyltetrahydrofolate. 5,10-Methenyltetrahydrofolate + H2O <=> 10-Formyltetrahydrofolate + H+ (R01655, EC 3.5.4.9). Catalysed by methylenetetrahydrofolate dehydrogenase (NADP+) / methenyltetrahydrofolate cyclohydrolase: L2BCAN1_00082.
  5,10-Methenyltetrahydrofolate <=> 5,10-Methylenetetrahydrofolate. 5,10-Methylenetetrahydrofolate + NADP+ <=> 5,10-Methenyltetrahydrofolate + NADPH (R01220, EC 1.5.1.5). Catalysed by methylenetetrahydrofolate dehydrogenase (NADP+) / methenyltetrahydrofolate cyclohydrolase: L2BCAN1_00082.
  (2R)-3-Sulfolactate <=> 3-Sulfopyruvate. (2R)-3-Sulfolactate + NAD+ <=> 3-Sulfopyruvate + NADH + H+ (R07136, EC 1.1.1.37). Catalysed by malate dehydrogenase: L2BCAN1_00391.
  L-Aspartate <=> 4-Phospho-L-aspartate. ATP + L-Aspartate <=> ADP + 4-Phospho-L-aspartate (R00480, EC 2.7.2.4). Catalysed by aspartate kinase: L2BCAN1_00377.
  4-Phospho-L-aspartate <=> L-Aspartate 4-semialdehyde. L-Aspartate 4-semialdehyde + Orthophosphate + NADP+ <=> 4-Phospho-L-aspartate + NADPH + H+ (R02291, EC 1.2.1.11). Catalysed by aspartate-semialdehyde dehydrogenase: L2BCAN1_00378.
  D-Fructose 6-phosphate <=> D-Fructose 1,6-bisphosphate. ATP + D-Fructose 6-phosphate <=> ADP + D-Fructose 1,6-bisphosphate (R00756, EC 2.7.1.11). Catalysed by 6-phosphofructokinase 1: L2BCAN1_00208.
  Sulfite <=> Hydrogen sulfide. Hydrogen sulfide + 3 NADP+ + 3 H2O <=> Sulfite + 3 NADPH + 3 H+ (R00858, EC 1.8.1.2). Catalysed by sulfite reductase (NADPH) flavoprotein alpha-component: L2BCAN1_00454.
  Pyruvate <=> Phosphoenolpyruvate. ATP + Pyruvate <=> ADP + Phosphoenolpyruvate (R00200, EC 2.7.1.40). Catalysed by pyruvate kinase: L2BCAN1_00344.
  Pyruvate <=> Acetyl-CoA. Pyruvate + CoA + NAD+ <=> Acetyl-CoA + CO2 + NADH + H+ (R00209, EC 1.2.1.104). Catalysed by pyruvate dehydrogenase E1 component subunit alpha: L2BCAN1_00252; pyruvate dehydrogenase E1 component subunit beta: L2BCAN1_00253; dihydrolipoyl dehydrogenase: L2BCAN1_00585; pyruvate dehydrogenase E2 component (dihydrolipoyllysine-residue acetyltransferase): L2BCAN1_00254.
  Oxaloacetate <=> Phosphoenolpyruvate. GTP + Oxaloacetate <=> GDP + Phosphoenolpyruvate + CO2 (R00431, EC 4.1.1.32). Catalysed by phosphoenolpyruvate carboxykinase (GTP): L2BCAN1_00752.
  Oxaloacetate <=> Phosphoenolpyruvate. ITP + Oxaloacetate <=> IDP + Phosphoenolpyruvate + CO2 (R00726, EC 4.1.1.32). Catalysed by phosphoenolpyruvate carboxykinase (GTP): L2BCAN1_00752.
  2-Oxoglutarate <=> Succinyl-CoA. 2-Oxoglutarate + CoA + NAD+ <=> Succinyl-CoA + CO2 + NADH + H+ (R08549, EC 1.2.1.105). Catalysed by 2-oxoglutarate dehydrogenase E1 component: L2BCAN1_00056; dihydrolipoyl dehydrogenase: L2BCAN1_00585; 2-oxoglutarate dehydrogenase E2 component (dihydrolipoamide succinyltransferase): L2BCAN1_00057, L2BCAN1_00416.
  L-Glutamate <=> L-Glutamyl-tRNA(Glu). tRNA(Glu) + L-Glutamate + ATP <=> L-Glutamyl-tRNA(Glu) + Diphosphate + AMP (R05578, EC 6.1.1.17). Catalysed by glutamyl-tRNA synthetase: L2BCAN1_00465.
  L-Glutamyl-tRNA(Glu) <=> (S)-4-Amino-5-oxopentanoate. L-Glutamyl-tRNA(Glu) + NADPH + H+ <=> (S)-4-Amino-5-oxopentanoate + tRNA(Glu) + NADP+ (R04109, EC 1.2.1.70). Catalysed by glutamyl-tRNA reductase: L2BCAN1_00698.
  (S)-4-Amino-5-oxopentanoate <=> 5-Aminolevulinate. 5-Aminolevulinate <=> (S)-4-Amino-5-oxopentanoate (R02272, EC 5.4.3.8). Catalysed by glutamate-1-semialdehyde 2,1-aminomutase: L2BCAN1_00215.
  5-Aminolevulinate <=> Porphobilinogen. 2 5-Aminolevulinate <=> Porphobilinogen + 2 H2O (R00036, EC 4.2.1.24). Catalysed by porphobilinogen synthase: L2BCAN1_00665.
  Porphobilinogen <=> Hydroxymethylbilane. 4 Porphobilinogen + H2O <=> Hydroxymethylbilane + 4 Ammonia (R00084, EC 2.5.1.61). Catalysed by hydroxymethylbilane synthase: L2BCAN1_00306.
  Hydroxymethylbilane <=> Uroporphyrinogen III. Hydroxymethylbilane <=> Uroporphyrinogen III + H2O (R03165, EC 4.2.1.75). Catalysed by uroporphyrinogen-III synthase: L2BCAN1_00452.
  D-Fructose 6-phosphate <=> D-Fructose 1,6-bisphosphate. Diphosphate + D-Fructose 6-phosphate <=> Orthophosphate + D-Fructose 1,6-bisphosphate (R00764, EC 2.7.1.90). Catalysed by diphosphate-dependent phosphofructokinase: L2BCAN1_00210.
  L-Serine <=> 5,10-Methylenetetrahydromethanopterin. L-Serine + 5,6,7,8-Tetrahydromethanopterin <=> 5,10-Methylenetetrahydromethanopterin + Glycine + H2O (R09099, EC 2.1.2.1). Catalysed by glycine hydroxymethyltransferase: L2BCAN1_00451.
  2-Phospho-D-glycerate <=> 3-Phospho-D-glycerate (R01518, EC 5.4.2.11). Catalysed by 2,3-bisphosphoglycerate-dependent phosphoglycerate mutase: L2BCAN1_00764.
  alpha-D-Glucose 6-phosphate <=> beta-D-Fructose 6-phosphate (R02740, EC 5.3.1.9). Catalysed by glucose-6-phosphate isomerase: L2BCAN1_00393.
  4-Hydroxybenzoate <=> Phenol. 4-Hydroxybenzoate <=> Phenol + CO2 (R01238, EC 4.1.1.61). Catalysed by flavin prenyltransferase: L2BCAN1_00225; 4-hydroxybenzoate decarboxylase subunit C: L2BCAN1_00088.
  L-Aspartate 4-semialdehyde <=> (2S,4S)-4-Hydroxy-2,3,4,5-tetrahydrodipicolinate. L-Aspartate 4-semialdehyde + Pyruvate <=> (2S,4S)-4-Hydroxy-2,3,4,5-tetrahydrodipicolinate + H2O (R10147, EC 4.3.3.7). Catalysed by 4-hydroxy-tetrahydrodipicolinate synthase: L2BCAN1_00376.
  3'-Phosphoadenylyl sulfate <=> Adenylyl sulfate. 3'-Phosphoadenylyl sulfate + H2O <=> Adenylyl sulfate + Orthophosphate (R00508, EC 3.1.3.7). Catalysed by 3'(2'), 5'-bisphosphate nucleotidase: L2BCAN1_00824.
  D-Fructose 1-phosphate <=> Glycerone phosphate. D-Fructose 1-phosphate <=> Glycerone phosphate + D-Glyceraldehyde (R02568, EC 4.1.2.13). Catalysed by fructose-bisphosphate aldolase, class I: L2BCAN1_00220.
  LL-2,6-Diaminoheptanedioate <=> meso-2,6-Diaminoheptanedioate (R02735, EC 5.1.1.7). Catalysed by diaminopimelate epimerase: L2BCAN1_00449.
  2,3,4,5-Tetrahydrodipicolinate <=> (2S,4S)-4-Hydroxy-2,3,4,5-tetrahydrodipicolinate. 2,3,4,5-Tetrahydrodipicolinate + NAD+ + H2O <=> (2S,4S)-4-Hydroxy-2,3,4,5-tetrahydrodipicolinate + NADH + H+ (R04198, EC 1.17.1.8). Catalysed by 4-hydroxy-tetrahydrodipicolinate reductase: L2BCAN1_00379.
  2,3,4,5-Tetrahydrodipicolinate <=> (2S,4S)-4-Hydroxy-2,3,4,5-tetrahydrodipicolinate. 2,3,4,5-Tetrahydrodipicolinate + NADP+ + H2O <=> (2S,4S)-4-Hydroxy-2,3,4,5-tetrahydrodipicolinate + NADPH + H+ (R04199, EC 1.17.1.8). Catalysed by 4-hydroxy-tetrahydrodipicolinate reductase: L2BCAN1_00379.

## Modules complete in this genome
  Pentose phosphate pathway (Pentose phosphate cycle) (M00004)
  Pentose phosphate pathway, oxidative phase, glucose-6P => ribulose-5P (M00006)
  Pentose phosphate pathway, non-oxidative phase, fructose-6P => ribose-5P (M00007)

## Related pathways
  Glycolysis / Gluconeogenesis; Citrate cycle (TCA cycle); Pentose phosphate pathway; Fructose and mannose metabolism; Purine metabolism; Glycine, serine and threonine metabolism; Lysine biosynthesis; Lysine degradation; Pyruvate metabolism; Glyoxylate and dicarboxylate metabolism; Methane metabolism; Carbon fixation by Calvin cycle; Other carbon fixation pathways; Nicotinate and nicotinamide metabolism; Sulfur metabolism
